One subsystem of Citrobacter_youngae_Metacyc (JunGeng/Microbiota-D3), a genome-scale metabolic model of Citrobacter youngae: 3 reactions and 3 genes.

reaction | equation | compartment | EC | gene rule | PMID
glucose-6-phosphate dehydrogenase;glucose-6-phosphate 1-dehydrogenase;NADP+-dependent glucose-6-phosphate dehydrogenase | D-glucose-6-phosphate + NADP+ → 6-phospho D-glucono-1,5-lactone + NADPH + H+ | system | 1.1.1.49 | WP_061068076.1 | -
acetaldehyde:NADP+ oxidoreductase;acetaldehyde dehydrogenase | acetaldehyde + NADP+ + H2O → acetate + NADPH + 2 H+ | system | 1.2.1.4 | aldB | -
NAD kinase;NAD(+) kinase | ATP + NAD+ → ADP + NADP+ + H+ | system | 2.7.1.23 | nadK | -

Subsystem: NAD/NADP-NADH/NADPH cytosolic interconversion (yeast)